AGORA2 Enterococcus faecalis str Symbioflor 1: Galactose metabolism
Organism: Enterococcus faecalis str Symbioflor 1
12 reactions and 23 genes.

1. 6-phospho-beta-galactosidase, EC 3.2.1.85
   H2O + Lactose 6-phosphate <-> 6-Phospho-D-galactose + D-glucose  (cytosol)

2. 6-phospho-beta-galactosidase, EC 3.2.1.85
   H2O + Lactose 6-phosphate <-> 6-Phospho-D-galactose + beta D-glucose  (cytosol)
   Genes: WP_002290548.1 or EFS1_RS02390

3. galactose-6-phosphate isomerase, EC 5.3.1.26
   6-Phospho-D-galactose <-> D-Tagatose 6-phosphate  (cytosol)
   Genes: EFS1_RS02360 or EFS1_RS02365

4. 3-Ketolactose galactohydrolase
   3-Ketolactose + H2O <-> 3-Keto-beta-D-galactose + beta D-glucose  (cytosol)
   Genes: EFS1_RS08315 or WP_002389301.1

5. 2-dehydro-3-deoxy-6-phosphogalactonate aldolase, EC 4.1.2.21
   2-Dehydro-3-deoxy-D-galactonate 6-phosphate <-> Glyceraldehyde 3-phosphate + Pyruvate  (cytosol)
   Genes: EFS1_RS13700 or WP_002354733.1

6. Tagatose-bisphosphate aldolase, EC 4.1.2.40
   D-Tagatose 1,6-biphosphate <-> Dihydroxyacetone phosphate + Glyceraldehyde 3-phosphate  (cytosol)
   Genes: EFS1_RS02835 or EFS1_RS02375 or EFS1_RS08325

7. b-galactosidase, EC 3.2.1.23
   H2O + Lactose -> D-Galactose + D-glucose  (cytosol)
   Genes: (WP_002389301.1 or EFS1_RS08315) or (EFS1_RS08315 or WP_002389301.1)

8. Galactokinase, EC 2.7.1.6
   ATP + D-Galactose -> ADP + D-galactopyranose 1-phosphate + H+  (cytosol)
   Genes: EFS1_RS04710 or WP_002384756.1

9. Galactose-1-Phosphate Uridylyltransferase, EC 2.7.7.10, 2.7.7.64
   D-galactopyranose 1-phosphate + H+ + UTP <-> Diphosphate + UDP-D-galactose(2-)  (cytosol)
   Genes: WP_002380784.1 or EFS1_RS04720 or WP_002388832.1 or EFS1_RS11505

10. UDPglucose 4-Epimerase, EC 5.1.3.2
   UDPglucose <-> UDP-D-galactose(2-)  (cytosol)
   Genes: EFS1_RS09090 or EFS1_RS02585 or EFS1_RS11510 or EFS1_RS04715

11. UDPglucose-Hexose-1-Phosphate Uridylyltransferase, EC 2.7.7.12
   D-galactopyranose 1-phosphate + UDPglucose <-> D-Glucose 1-phosphate + UDP-D-galactose(2-)  (cytosol)

12. UTP-Glucose-1-Phosphate Uridylyltransferase, EC 2.7.7.9
   D-Glucose 1-phosphate + H+ + UTP <-> Diphosphate + UDPglucose  (cytosol)
   Genes: EFS1_RS08040 or WP_002357314.1